Reactions with no subsystem in an organism or community that the file does not name (part 1 of 14)
Subsystem of gmx (ericamanga/SoybeanSeedModel), a genome-scale metabolic model of an organism or community that the file does not name. It holds 2619 reactions and 6079 genes.

1. +-BORNEOL-DEHYDROGENASE-RXN
   NAD + (+)-borneol → H+ + NADH + (+)-camphor  (cytosol)
   Genes: GLYMA.12G092600 or GLYMA.12G092900 or GLYMA.11G180800 or GLYMA.03G113200 or GLYMA.15G211300 or GLYMA.12G092800

2. +-NEOMENTHOL-DEHYDROGENASE-RXN
   (+)-neomenthol + NADP+ → H+ + NADPH + (-)-menthone  (cytosol)
   Genes: GLYMA.18G236500 or GLYMA.04G202700 or GLYMA.02G138300 or GLYMA.07G074600 or GLYMA.09G262500 or GLYMA.07G073900 or GLYMA.05G199500 or GLYMA.07G073800 or GLYMA.06G162800 or GLYMA.09G262600 or GLYMA.03G014300 or GLYMA.07G074100 or GLYMA.09G262800 or GLYMA.19G070300 or GLYMA.18G229700 or GLYMA.18G229400 or GLYMA.03G014500 or GLYMA.07G206900 or GLYMA.08G007000 or GLYMA.03G014400 or GLYMA.07G074400

3. RXN-5163
   NADP+ + (-)-menthone → H+ + NADPH + (+)-pulegone  (cytosol)
   Genes: GLYMA.08G235500 or GLYMA.20G101300 or GLYMA.07G211500

4. --MENTHOL-DEHYDROGENASE-RXN
   NADP+ + (-)-menthol → H+ + NADPH + (-)-menthone  (cytosol)
   Genes: GLYMA.07G074400 or GLYMA.07G073800 or GLYMA.03G014300 or GLYMA.09G262600 or GLYMA.18G229400 or GLYMA.07G073900 or GLYMA.09G262500 or GLYMA.18G229700 or GLYMA.03G014400 or GLYMA.07G206900 or GLYMA.07G074600 or GLYMA.02G138300 or GLYMA.07G074100 or GLYMA.19G070300 or GLYMA.03G014500 or GLYMA.09G262800 or GLYMA.18G236500

5. 1.1.1.210-RXN
   NADP+ + 5-alpha;-androstan-3beta;,17beta;-diol → H+ + NADPH + 5-alpha;-dihydrotestosterone  (cytosol)
   Genes: GLYMA.03G066800 or GLYMA.09G229500 or GLYMA.12G006800 or GLYMA.03G066600 or GLYMA.01G102500 or GLYMA.01G102900 or GLYMA.03G070100 or GLYMA.01G102600 or GLYMA.18G187600 or GLYMA.07G137200 or GLYMA.03G066700 or GLYMA.18G187900

6. 1.1.1.248-RXN
   NADP+ + salutaridinol → H+ + NADPH + salutaridine  (cytosol)
   Genes: GLYMA.13G006000

7. 1.1.1.268-RXN
   NAD + 2-(R)-hydroxypropyl-CoM → H+ + NADH + 2-oxopropyl-CoM  (cytosol)
   Genes: GLYMA.12G092800

8. 1.1.1.51-RXN
   NAD + testosterone → H+ + NADH + androst-4-ene-3,17-dione  (cytosol)
   Genes: GLYMA.03G222600 or GLYMA.19G219800 or GLYMA.03G222700

9. 1.1.3.37-RXN
   oxygen + D-arabinono-1,4-lactone → hydrogen peroxide + dehydro-D-arabinono-1,4-lactone  (cytosol)
   Genes: GLYMA.19G259400 or GLYMA.16G020100 or GLYMA.17G195100 or GLYMA.16G020000 or GLYMA.07G050900 or GLYMA.19G259300 or GLYMA.16G019900 or GLYMA.03G260600

10. 1.14.13.117-RXN
   2 H+ + 2 NADPH + 2 oxygen + L-Isoleucine → 2 NADP+ + CO2 + (E)-2-methylbutanal oxime + 3 H2O  (cytosol)
   Genes: GLYMA.20G065100 or GLYMA.18G052200 or GLYMA.13G051600 or GLYMA.11G197400 or GLYMA.11G197800 or GLYMA.20G065000 or GLYMA.11G197300

11. 1.14.13.118-RXN
   2 H+ + 2 NADPH + 2 oxygen + L-Valine → 2 NADP+ + CO2 + 3 H2O + (E)-2-methylpropanal-oxime  (cytosol)
   Genes: GLYMA.20G065100 or GLYMA.18G052200 or GLYMA.13G051600 or GLYMA.11G197400 or GLYMA.11G197800 or GLYMA.20G065000 or GLYMA.11G197300

12. 2-methylpropanal-oxime cis-trans isomerase
   (E)-2-methylpropanal-oxime ⇌ (Z)-2-methylpropanal-oxime  (cytosol)
   Genes: GLYMA.20G065100 or GLYMA.18G052200 or GLYMA.13G051600 or GLYMA.11G197400 or GLYMA.11G197800 or GLYMA.20G065000 or GLYMA.11G197300

13. RXN-5081
   (Z)-2-methylpropanal-oxime → H2O + 2-methylpropionitrile  (cytosol)

14. RXN-5082
   H+ + NADPH + oxygen + 2-methylpropionitrile → NADP+ + H2O + acetone cyanohydrin  (cytosol)

15. LINAMARIN-SYNTHASE-RXN
   UDP-alpha;-D-glucose + acetone cyanohydrin → H+ + UDP + linamarin  (cytosol)

16. methylsterol monooxygenase
   H+ + NADPH + oxygen + 4,4-dimethyl-5alpha;-cholest-7-en-3beta;-ol → NADP+ + H2O + 4beta;-hydroxymethyl-4alpha;-methyl-5alpha;-cholest-7-en-3beta;-ol  (cytosol)
   Genes: GLYMA.02G030900 or GLYMA.01G035200 or GLYMA.01G035100 or GLYMA.09G269200 or GLYMA.05G053300 or GLYMA.05G069500 or GLYMA.17G135800

17. methylsterol monooxygenase
   H+ + NADPH + oxygen + 4beta;-hydroxymethyl-4alpha;-methyl-5alpha;-cholest-7-en-3beta;-ol → NADP+ + 2 H2O + 3beta;-hydroxy-4beta;-methyl-5alpha;-cholest-7-ene-4alpha;-carbaldehyde  (cytosol)
   Genes: GLYMA.02G030900 or GLYMA.01G035200 or GLYMA.01G035100 or GLYMA.09G269200 or GLYMA.05G053300 or GLYMA.05G069500 or GLYMA.17G135800

18. methylsterol monooxygenase
   NADPH + oxygen + 3beta;-hydroxy-4beta;-methyl-5alpha;-cholest-7-ene-4alpha;-carbaldehyde → NADP+ + 3beta-hydroxy-4beta-methyl-5alpha-cholest-7-ene-4alpha-carboxylate + H2O  (cytosol)
   Genes: GLYMA.02G030900 or GLYMA.01G035200 or GLYMA.01G035100 or GLYMA.09G269200 or GLYMA.05G053300 or GLYMA.05G069500 or GLYMA.17G135800

19. 1.1.1.170-RXN
   NADP+ + 3beta-hydroxy-4beta-methyl-5alpha-cholest-7-ene-4alpha-carboxylate → NADPH + 4-ALPHA-METHYL-5-ALPHA-CHOLEST-7-EN-3-ON_c + CO2  (cytosol)
   Genes: GLYMA.07G107800 or GLYMA.06G058200 or GLYMA.03G002500 or GLYMA.07G143400 or GLYMA.12G159100 or GLYMA.14G223900 or GLYMA.17G262100

20. 1.1.1.170-RXN
   NAD + 3beta-hydroxy-4beta-methyl-5alpha-cholest-7-ene-4alpha-carboxylate → NADH + 4-ALPHA-METHYL-5-ALPHA-CHOLEST-7-EN-3-ON_c + CO2  (cytosol)
   Genes: GLYMA.07G107800 or GLYMA.06G058200 or GLYMA.03G002500 or GLYMA.07G143400 or GLYMA.12G159100 or GLYMA.14G223900 or GLYMA.17G262100

21. methylsterol monooxygenase
   NADH + oxygen + 3beta;-hydroxy-4beta;-methyl-5alpha;-cholest-7-ene-4alpha;-carbaldehyde → NAD + 3beta-hydroxy-4beta-methyl-5alpha-cholest-7-ene-4alpha-carboxylate + H2O  (cytosol)
   Genes: GLYMA.02G030900 or GLYMA.01G035200 or GLYMA.01G035100 or GLYMA.09G269200 or GLYMA.05G053300 or GLYMA.05G069500 or GLYMA.17G135800

22. methylsterol monooxygenase
   H+ + NADH + oxygen + 4beta;-hydroxymethyl-4alpha;-methyl-5alpha;-cholest-7-en-3beta;-ol → NAD + 2 H2O + 3beta;-hydroxy-4beta;-methyl-5alpha;-cholest-7-ene-4alpha;-carbaldehyde  (cytosol)
   Genes: GLYMA.02G030900 or GLYMA.01G035200 or GLYMA.01G035100 or GLYMA.09G269200 or GLYMA.05G053300 or GLYMA.05G069500 or GLYMA.17G135800

23. methylsterol monooxygenase
   H+ + NADH + oxygen + 4,4-dimethyl-5alpha;-cholest-7-en-3beta;-ol → NAD + H2O + 4beta;-hydroxymethyl-4alpha;-methyl-5alpha;-cholest-7-en-3beta;-ol  (cytosol)
   Genes: GLYMA.02G030900 or GLYMA.01G035200 or GLYMA.01G035100 or GLYMA.09G269200 or GLYMA.05G053300 or GLYMA.05G069500 or GLYMA.17G135800

24. 1.14.13.73-RXN
   H+ + NADPH + oxygen + tabersonine → NADP+ + H2O + 16-hydroxytabersonine  (cytosol)
   Genes: GLYMA.14G015000 or GLYMA.05G152600

25. 1.14.13.77-RXN
   H+ + NADPH + oxygen + taxa-4(20),11-dien-5alpha;-ol → NADP+ + H2O + taxa-4(20),11-dien-5alpha;,13alpha;-diol  (cytosol)
   Genes: GLYMA.14G027600 or GLYMA.09G144300

26. 1.14.13.8-RXN
   H+ + NADPH + oxygen + N,N-dimethylaniline → NADP+ + H2O + N,N-dimethylaniline-N-oxide  (cytosol)
   Genes: GLYMA.09G093800 or GLYMA.17G046600 or GLYMA.13G113100 or GLYMA.15G181900 or GLYMA.15G201100 or GLYMA.15G200600 or GLYMA.09G094000 or GLYMA.05G023600 or GLYMA.06G198100 or GLYMA.15G200700

27. 1.14.21.6-RXN
   H+ + NADPH + oxygen + lathosterol → NADP+ + 2 H2O + 7-dehydrocholesterol  (cytosol)
   Genes: GLYMA.19G050500 or GLYMA.13G044800

28. 1.14.21.6-RXN
   H+ + NADH + oxygen + lathosterol → NAD + 2 H2O + 7-dehydrocholesterol  (cytosol)
   Genes: GLYMA.19G050500 or GLYMA.13G044800

29. 1.2.1.2-RXN
   NAD+ + Formate → NADH + CO2  (mitochondrion)
   Genes: GLYMA.13G168700 or GLYMA.19G009000 or GLYMA.19G009100

30. 1.2.1.2-RXN
   Formate + NAD+ → NADH + CARBON-DIOXIDE_p  (plastid)
   Genes: GLYMA.13G168700 or GLYMA.19G009000 or GLYMA.19G009100

31. AIRCARBOXY-RXN
   CARBON-DIOXIDE_p + 5-amino-1-(5-phospho-beta;-D-ribosyl)imidazole → 2 H+ + 5-amino-1-(5-phospho-D-ribosyl)imidazole-4-carboxylate  (plastid)
   Genes: GLYMA.10G163700 or GLYMA.20G226300

32. SAICARSYN-RXN
   ATP + L-ASPARTATE_p + 5-amino-1-(5-phospho-D-ribosyl)imidazole-4-carboxylate → H+ + phosphate + ADP + 5'-phosphoribosyl-4-(N-succinocarboxamide)-5-aminoimidazole  (plastid)
   Genes: GLYMA.14G178900 or GLYMA.02G211300

33. AICARSYN-RXN
   5'-phosphoribosyl-4-(N-succinocarboxamide)-5-aminoimidazole → Fumarate + 5-amino-1-(5-phospho-D-ribosyl)imidazole-4-carboxamide  (plastid)
   Genes: GLYMA.10G247800 or GLYMA.14G062500 or GLYMA.02G254000

34. AICARTRANSFORM-RXN
   10-FORMYL-THF_p + 5-amino-1-(5-phospho-D-ribosyl)imidazole-4-carboxamide → Tetrahydrofolate + 5-formamido-1-(5-phospho-D-ribosyl)-imidazole-4-carboxamide  (plastid)
   Genes: GLYMA.04G133100 or GLYMA.11G158400

35. IMPCYCLOHYDROLASE-RXN
   5-formamido-1-(5-phospho-D-ribosyl)-imidazole-4-carboxamide → H2O + IMP  (plastid)
   Genes: GLYMA.04G133100 or GLYMA.11G158400

36. ADENYLOSUCCINATE-SYNTHASE-RXN
   IMP + GTP + L-ASPARTATE_p → 2 H+ + phosphate + GDP + adenylo-succinate  (plastid)
   Genes: GLYMA.03G139200 or GLYMA.19G142400 or GLYMA.18G123900

37. AMPSYN-RXN
   adenylo-succinate → AMP + Fumarate  (plastid)
   Genes: GLYMA.10G247800 or GLYMA.14G062500 or GLYMA.02G254000

38. GLYOHMETRANS_RXN_p
   Tetrahydrofolate + L-Serine ⇌ H2O + Glycine + METHYLENE-THF_p  (plastid)
   Genes: GLYMA.03G112900 or GLYMA.13G084900 or GLYMA.13G077700 or GLYMA.16G108100 or GLYMA.06G107800 or GLYMA.15G090000 or GLYMA.09G202000 or GLYMA.08G274400 or GLYMA.12G170300 or GLYMA.08G108900 or GLYMA.05G152100 or GLYMA.12G159200 or GLYMA.02G217100 or GLYMA.13G222300 or GLYMA.04G254300 or GLYMA.18G150000 or GLYMA.08G187800 or GLYMA.15G089900 or GLYMA.14G184500

39. GLUTATHIONE-SYN-RXN
   ATP + Glycine + L-GAMMA-GLUTAMYLCYSTEINE_p → H+ + phosphate + glutathione + ADP  (plastid)
   Genes: GLYMA.19G237900 or GLYMA.19G237800 or GLYMA.19G237700 or GLYMA.03G240600

40. 5prime;-adenylylsulfate reductase (also used for EC 1.8.99.2)
   adenosine 5'-phosphosulfate + 2 glutathione → 2 H+ + sulfite + AMP + glutathione disulfide  (plastid)

41. RXN-15348
   glutathione disulfide + hydrogen sulfide → glutathione + S-sulfanylglutathione  (plastid)

42. 1.8.5.1-RXN
   2 glutathione + L-dehydro-ascorbate → H+ + glutathione disulfide + L-ascorbate  (plastid)
   Genes: GLYMA.18G040100 or GLYMA.11G216400 or GLYMA.20G240300 or GLYMA.14G096700 or GLYMA.09G280900 or GLYMA.06G052600 or GLYMA.15G010700 or GLYMA.04G051900 or GLYMA.02G263800 or GLYMA.08G209900 or GLYMA.17G227700 or GLYMA.14G057300 or GLYMA.13G363100 or GLYMA.07G032600 or GLYMA.03G056300 or GLYMA.10G291100

43. Ascorbic acid peroxidase
   H+ + L-ascorbate + hydrogen peroxide → L-dehydro-ascorbate + 2 H2O  (plastid)
   Genes: GLYMA.U021900 or GLYMA.12G073100

44. L-ascorbate peroxidase
   2 H+ + 2 L-ascorbate + hydrogen peroxide → 2 H2O + 2 monodehydroascorbate radical  (plastid)
   Genes: GLYMA.02G209000 or GLYMA.19G103900 or GLYMA.15G180400 or GLYMA.01G162400 or GLYMA.14G177200 or GLYMA.12G073100 or GLYMA.12G032300 or GLYMA.10G072600 or GLYMA.04G248300 or GLYMA.01G164600 or GLYMA.11G107200 or GLYMA.01G164700 or GLYMA.06G114400 or GLYMA.11G078400 or GLYMA.19G051400 or GLYMA.U021900 or GLYMA.11G080900 or GLYMA.06G068200

45. L-ascorbate peroxidase
   2 monodehydroascorbate radical → H+ + L-dehydro-ascorbate + L-ascorbate  (plastid)

46. violaxanthin de-epoxidase
   H+ + L-ascorbate + violaxanthin → L-dehydro-ascorbate + H2O + antheraxanthin  (plastid)
   Genes: GLYMA.05G184900 or GLYMA.08G142900 or GLYMA.03G253500 or GLYMA.19G251000

47. violaxanthin de-epoxidase
   H+ + L-ascorbate + antheraxanthin → L-dehydro-ascorbate + H2O + zeaxanthin  (plastid)
   Genes: GLYMA.05G184900 or GLYMA.08G142900 or GLYMA.03G253500 or GLYMA.19G251000

48. SULFITE-REDUCTASE-FERREDOXIN-RXN
   6 a reduced ferredoxin + 8 H+ + sulfite → 6 an oxidized ferredoxin + 3 H2O + hydrogen sulfide  (plastid)
   Genes: GLYMA.12G019400 or GLYMA.11G093200

49. ACSERLY-RXN
   O-acetyl-L-serine + hydrogen sulfide → H+ + Acetate + L-Cysteine  (plastid)
   Genes: GLYMA.19G242300 or GLYMA.03G244800 or GLYMA.20G229000 or GLYMA.08G164600 or GLYMA.10G247900 or GLYMA.01G237900 or GLYMA.11G005800 or GLYMA.07G206800 or GLYMA.20G148100 or GLYMA.03G006700 or GLYMA.15G262500 or GLYMA.20G228900 or GLYMA.02G138400 or GLYMA.10G159700 or GLYMA.19G119200 or GLYMA.10G159800 or GLYMA.18G234600 or GLYMA.09G258000 or GLYMA.01G051100

50. ACETATE--COA-LIGASE-RXN
   coenzyme A + ATP + Acetate → AMP + acetyl-CoA + diphosphate  (plastid)
   Genes: GLYMA.15G135700 or GLYMA.09G029900 or GLYMA.07G242200 or GLYMA.17G031800 or GLYMA.07G242100 or GLYMA.08G115400 or GLYMA.06G208400 or GLYMA.05G155800 or GLYMA.15G207200 or GLYMA.19G107300 or GLYMA.16G044600 or GLYMA.05G157600 or GLYMA.08G113600 or GLYMA.04G144600

51. 2-ISOPROPYLMALATESYN-RXN
   3-methyl-2-oxobutanoate + acetyl-CoA + H2O → H+ + coenzyme A + (2S)-2-isopropylmalate  (plastid)
   Genes: GLYMA.13G025200 or GLYMA.20G245300 or GLYMA.19G120600 or GLYMA.03G005700 or GLYMA.19G120400 or GLYMA.13G024700 or GLYMA.17G159700 or GLYMA.10G295400

52. 3-isopropylmalate dehydratase
   (2S)-2-isopropylmalate → H2O + 2-isopropylmaleate  (plastid)
   Genes: GLYMA.07G032200 or GLYMA.08G210500 or GLYMA.12G176600 or GLYMA.14G217300 or GLYMA.17G256100 or GLYMA.20G199600 or GLYMA.16G057900

53. 3-isopropylmalate dehydratase
   H2O + 2-isopropylmaleate → (2R,3S)-3-isopropylmalate  (plastid)
   Genes: GLYMA.07G032200 or GLYMA.08G210500 or GLYMA.12G176600 or GLYMA.14G217300 or GLYMA.17G256100 or GLYMA.20G199600 or GLYMA.16G057900

54. 3-isopropylmalate dehydrogenase
   NAD+ + (2R,3S)-3-isopropylmalate → H+ + NADH + (2S)-2-isopropyl-3-oxosuccinate  (plastid)
   Genes: GLYMA.15G005400 or GLYMA.13G367900 or GLYMA.11G079000

55. RXN-7800
   H+ + (2S)-2-isopropyl-3-oxosuccinate → CARBON-DIOXIDE_p + 4-methyl-2-oxopentanoate  (plastid)

56. BRANCHED-CHAINAMINOTRANSFERLEU-RXN
   2-oxoglutarate + L-Leucine ⇌ L-glutamate + 4-methyl-2-oxopentanoate  (plastid)
   Genes: GLYMA.01G196300 or GLYMA.08G063300 or GLYMA.07G186100 or GLYMA.08G063200 or GLYMA.11G045300 or GLYMA.08G063000 or GLYMA.04G049200 or GLYMA.07G186000 or GLYMA.06G050100 or GLYMA.01G027400 or GLYMA.02G037600 or GLYMA.07G168700 or GLYMA.10G156700 or GLYMA.03G240100

57. ACETYLORNTRANSAM-RXN
   L-glutamate + N-acetyl-L-glutamate 5-semialdehyde → 2-oxoglutarate + N-acetyl-L-ornithine  (plastid)
   Genes: GLYMA.07G118300 or GLYMA.10G255400

58. ASPAMINOTRANS-RXN
   2-oxoglutarate + L-ASPARTATE_p ⇌ L-glutamate + Oxaloacetate  (plastid)
   Genes: GLYMA.08G138800 or GLYMA.11G238300 or GLYMA.11G238200 or GLYMA.05G181000 or GLYMA.18G019100 or GLYMA.18G177700 or GLYMA.06G082400 or GLYMA.03G037700 or GLYMA.17G216000 or GLYMA.04G080700 or GLYMA.14G111800 or GLYMA.01G131100 or GLYMA.06G275700 or GLYMA.16G203600 or GLYMA.09G152700 or GLYMA.12G129700

59. Isoleucine transaminase
   2-oxoglutarate + L-Isoleucine ⇌ L-glutamate + (S)-3-methyl-2-oxopentanoate  (plastid)
   Genes: GLYMA.10G156700 or GLYMA.03G240100

60. Valine transaminase
   2-oxoglutarate + L-Valine ⇌ 3-methyl-2-oxobutanoate + L-glutamate  (plastid)
   Genes: GLYMA.10G156700 or GLYMA.03G240100

61. GLURS_RXN_p
   H+ + ATP + L-glutamate + tRNAGlu → AMP + diphosphate + L-glutamyl-tRNAGlu  (plastid)
   Genes: GLYMA.10G125700 or GLYMA.14G153800 or GLYMA.10G141500 or GLYMA.07G124000 or GLYMA.03G097900 or GLYMA.20G090100

62. GLUTAMATE-N-ACETYLTRANSFERASE-RXN
   N-acetyl-L-ornithine + L-glutamate → N-acetyl-L-glutamate + L-ornithine  (plastid)
   Genes: GLYMA.10G044300 or GLYMA.13G131900 or GLYMA.18G131800

63. ACETYLGLUTKIN-RXN
   ATP + N-acetyl-L-glutamate → ADP + N-acetylglutamyl-phosphate  (plastid)
   Genes: GLYMA.06G074900 or GLYMA.04G073800

64. ORNCARBAMTRANSFER-RXN
   L-ornithine + carbamoyl-phosphate ⇌ H+ + phosphate + L-citrulline  (plastid)
   Genes: GLYMA.06G030600 or GLYMA.04G030500 or GLYMA.08G206400

65. GLUTAMINESYN-RXN
   ATP + L-glutamate + ammonium → H+ + phosphate + ADP + L-glutamine  (plastid)
   Genes: GLYMA.12G109200 or GLYMA.10G060200 or GLYMA.15G102000 or GLYMA.09G173200 or GLYMA.13G210800 or GLYMA.07G104500 or GLYMA.02G244000 or GLYMA.02G127500 or GLYMA.15G186600 or GLYMA.18G041100 or GLYMA.14G213300 or GLYMA.14G213200 or GLYMA.11G215500 or GLYMA.02G243900

66. ANTHRANSYN-RXN
   L-glutamine + chorismate → H+ + Pyruvate + L-glutamate + anthranilate  (plastid)
   Genes: GLYMA.16G058800 or GLYMA.20G012200 or GLYMA.07G175000 or GLYMA.20G103200 or GLYMA.10G286100 or GLYMA.18G028900 or GLYMA.18G028800

67. PRTRANS-RXN
   diphosphate + N-(5-phosphoribosyl)-anthranilate ⇌ anthranilate + 5-phospho-alpha;-D-ribose 1-diphosphate  (plastid)
   Genes: GLYMA.08G283100 or GLYMA.04G184900

68. ATPPHOSPHORIBOSYLTRANS-RXN
   H+ + ATP + 5-phospho-alpha;-D-ribose 1-diphosphate → diphosphate + 1-(5-phospho-beta;-D-ribosyl)-ATP  (plastid)
   Genes: GLYMA.03G176400 or GLYMA.14G136800 or GLYMA.19G177100

69. HISTPRATPHYD-RXN
   H2O + 1-(5-phospho-beta;-D-ribosyl)-ATP → 2 H+ + diphosphate + 1-(5-phospho-beta;-D-ribosyl)-AMP  (plastid)
   Genes: GLYMA.11G241900 or GLYMA.16G046900

70. HISTCYCLOHYD-RXN
   H2O + 1-(5-phospho-beta;-D-ribosyl)-AMP → 1-(5-phospho-beta;-D-ribosyl)-5-[(5-phosphoribosylamino)methylideneamino]imidazole-4-carboxamide  (plastid)
   Genes: GLYMA.11G241900 or GLYMA.16G046900

71. PRIBFAICARPISOM-RXN
   1-(5-phospho-beta;-D-ribosyl)-5-[(5-phosphoribosylamino)methylideneamino]imidazole-4-carboxamide ⇌ phosphoribulosylformimino-AICAR-P  (plastid)
   Genes: GLYMA.10G072300 or GLYMA.02G054800 or GLYMA.13G153700

72. GLUTAMIDOTRANS-RXN
   L-glutamine + phosphoribulosylformimino-AICAR-P → H+ + L-glutamate + 5-amino-1-(5-phospho-D-ribosyl)imidazole-4-carboxamide + D-erythro-imidazole-glycerol-phosphate  (plastid)
   Genes: GLYMA.08G317500 or GLYMA.18G093200 or GLYMA.08G319400 or GLYMA.18G108400 or GLYMA.18G108300 or GLYMA.08G323300

73. IMIDPHOSDEHYD-RXN
   D-erythro-imidazole-glycerol-phosphate → H2O + imidazole acetol-phosphate  (plastid)
   Genes: GLYMA.20G145900 or GLYMA.02G118700 or GLYMA.10G248300

74. HISTAMINOTRANS-RXN
   L-glutamate + imidazole acetol-phosphate → 2-oxoglutarate + L-histidinol-phosphate  (plastid)
   Genes: GLYMA.16G155800

75. GLUTAMATE-SYNTHASE-FERREDOXIN-RXN
   2 a reduced ferredoxin + 2 H+ + 2-oxoglutarate + L-glutamine → 2 an oxidized ferredoxin + 2 L-glutamate  (plastid)
   Genes: GLYMA.03G128300 or GLYMA.19G130800

76. GLUTCYSLIG-RXN
   ATP + L-glutamate + L-Cysteine → H+ + phosphate + ADP + L-GAMMA-GLUTAMYLCYSTEINE_p  (plastid)
   Genes: GLYMA.08G014300 or GLYMA.01G219900 or GLYMA.05G207600 or GLYMA.11G023600

77. GLUTKIN-RXN
   ATP + L-glutamate → ADP + gamma;-L-glutamyl 5-phosphate  (plastid)
   Genes: GLYMA.14G110800 or GLYMA.14G065600 or GLYMA.01G099800 or GLYMA.07G137300 or GLYMA.18G034300 or GLYMA.18G188000 or GLYMA.03G069400 or GLYMA.02G251100

78. N-ACETYLTRANSFER-RXN
   acetyl-CoA + L-glutamate → H+ + coenzyme A + N-acetyl-L-glutamate  (plastid)
   Genes: GLYMA.01G194700 or GLYMA.10G044300 or GLYMA.05G106300 or GLYMA.05G106200 or GLYMA.17G160300 or GLYMA.11G047200 or GLYMA.13G131900 or GLYMA.18G131800

79. PREPHENATE-TRANSAMINE-RXN
   2-oxoglutarate + L-arogenate ⇌ L-glutamate + prephenate  (plastid)
   Genes: GLYMA.08G138800 or GLYMA.11G238300 or GLYMA.11G238200 or GLYMA.05G181000 or GLYMA.18G019100 or GLYMA.18G177700

80. PRPPAMIDOTRANS-RXN
   diphosphate + L-glutamate + 5-phospho-beta;-D-ribosylamine ⇌ H2O + L-glutamine + 5-phospho-alpha;-D-ribose 1-diphosphate  (plastid)
   Genes: GLYMA.09G222700 or GLYMA.04G007300 or GLYMA.12G036200 or GLYMA.09G222600 or GLYMA.12G036100

81. CARBPSYN-RXN
   H2O + 2 ATP + hydrogen carbonate + L-glutamine → 2 H+ + phosphate + 2 ADP + L-glutamate + carbamoyl-phosphate  (plastid)
   Genes: GLYMA.13G328600 or GLYMA.15G045100 or GLYMA.16G089200 or GLYMA.20G057200 or GLYMA.04G171000 or GLYMA.05G188500 or GLYMA.06G150000 or GLYMA.04G216000 or GLYMA.20G148800

82. ASPCARBTRANS-RXN
   L-ASPARTATE_p + carbamoyl-phosphate → H+ + phosphate + N-carbamoyl-L-aspartate  (plastid)
   Genes: GLYMA.14G021000 or GLYMA.02G293500 or GLYMA.09G110200 or GLYMA.08G086000 or GLYMA.05G131400

83. DIHYDROOROT-RXN
   H+ + N-carbamoyl-L-aspartate → H2O + DI-H-OROTATE_p  (plastid)
   Genes: GLYMA.06G291600 or GLYMA.16G076200 or GLYMA.12G114500

84. CARBAMATE-KINASE-RXN
   2 H+ + ADP + carbamoyl-phosphate → CARBON-DIOXIDE_p + ATP + ammonium  (plastid)

85. QUINOPRIBOTRANS-RXN
   CARBON-DIOXIDE_p + diphosphate + Nicotinate ribonucleotide → 2 H+ + 5-phospho-alpha;-D-ribose 1-diphosphate + quinolinate  (plastid)
   Genes: GLYMA.07G165500 or GLYMA.09G118600 or GLYMA.02G238100

86. OROPRIBTRANS-RXN
   diphosphate + orotidine 5'-phosphate ⇌ 5-phospho-alpha;-D-ribose 1-diphosphate + Orotate  (plastid)
   Genes: GLYMA.20G016900 or GLYMA.17G012700 or GLYMA.13G198700 or GLYMA.15G237000 or GLYMA.11G154200 or GLYMA.20G015500

87. RIBULOSE-BISPHOSPHATE-CARBOXYLASE-RXN
   CARBON-DIOXIDE_p + H2O + D-ribulose-1,5-bisphosphate → 2 H+ + 2 3-phospho-D-glycerate  (plastid)
   Genes: GLYMA.13G046200 or GLYMA.19G047000 or GLYMA.18G296900 or GLYMA.19G046800 or GLYMA.14G089500 or GLYMA.19G046600 or GLYMA.08G365300 or GLYMA.18G182200 or GLYMA.12G061600 or GLYMA.13G097100 or GLYMA.19G046900 or GLYMA.18G182300

88. 3PGAREARR-RXN
   2-phospho-D-glycerate ⇌ 3-phospho-D-glycerate  (plastid)
   Genes: GLYMA.09G270500 or GLYMA.18G219100 or GLYMA.18G279400

89. PGLYCDEHYDROG-RXN
   NAD+ + 3-phospho-D-glycerate ⇌ H+ + NADH + 3-phospho-hydroxypyruvate  (plastid)
   Genes: GLYMA.10G261400 or GLYMA.07G003400 or GLYMA.20G129400 or GLYMA.08G223300 or GLYMA.13G372200

90. PSERTRANSAM-RXN
   L-glutamate + 3-phospho-hydroxypyruvate → 2-oxoglutarate + 3-phospho-L-serine  (plastid)
   Genes: GLYMA.19G232600 or GLYMA.02G041900 or GLYMA.01G159800 or GLYMA.11G084400

91. GLUTAMATE-SYNTHASE-NADH-RXN
   H+ + NADH + 2-oxoglutarate + L-glutamine → NAD+ + 2 L-glutamate  (plastid)
   Genes: GLYMA.08G269200 or GLYMA.18G066600 or GLYMA.04G236900 or GLYMA.14G162300 or GLYMA.06G127400 or GLYMA.19G065600

92. RXN-7737
   2-oxoglutarate + L,L-diaminopimelate ⇌ H+ + H2O + L-glutamate + (S)-2,3,4,5-tetrahydrodipicolinate  (plastid)
   Genes: GLYMA.08G180600 or GLYMA.07G185700 or GLYMA.08G063500 or GLYMA.15G051800 or GLYMA.14G167600 or GLYMA.14G167700

93. 2,3,4,5-tetrahydrodipicolinate:NAD(P)+ oxidoreductase
   NAD+ + (S)-2,3,4,5-tetrahydrodipicolinate → H+ + NADH + 2-3-DIHYDRODIPICOLINATE_p  (plastid)
   Genes: GLYMA.07G060300 or GLYMA.16G028900

94. Tyrosine transaminase
   2-oxoglutarate + L-Tyrosine ⇌ L-glutamate + 4-hydroxyphenylpyruvate  (plastid)
   Genes: GLYMA.09G152700 or GLYMA.01G027400 or GLYMA.02G037600 or GLYMA.16G203600

95. RXN0-5114
   H2O + 3-phospho-L-serine → phosphate + L-Serine  (plastid)
   Genes: GLYMA.06G203300 or GLYMA.04G162700

96. CYSTATHIONINE-BETA-SYNTHASE-RXN
   HOMO-CYS_p + L-Serine → H2O + L-cystathionine  (plastid)
   Genes: GLYMA.14G014000

97. CYSTATHIONINE-BETA-LYASE-RXN
   H2O + L-cystathionine → Pyruvate + ammonium + HOMO-CYS_p  (plastid)
   Genes: GLYMA.03G129700 or GLYMA.02G299900 or GLYMA.19G132000

98. HOMOCYSMETB12_RXN_p
   5-METHYL-THF_p + HOMO-CYS_p → Tetrahydrofolate + L-Methionine  (plastid)

99. ACETOLACTSYN-RXN
   H+ + 2 Pyruvate → CARBON-DIOXIDE_p + (S)-2-acetolactate  (plastid)
   Genes: GLYMA.01G070700 or GLYMA.04G196100 or GLYMA.06G169700 or GLYMA.08G126100 or GLYMA.13G241000 or GLYMA.05G167700 or GLYMA.15G072500

100. RXN0-5224
   H+ + hydrogen carbonate ⇌ CARBON-DIOXIDE_p + H2O  (plastid)

101. 2-aceto-2-hydroxy-butyrate synthase
   H+ + 2-oxobutanoate + Pyruvate → CARBON-DIOXIDE_p + (S)-2-aceto-2-hydroxybutanoate  (plastid)

102. 4-hydroxy-tetrahydrodipicolinate synthase
   Pyruvate + L-aspartate-semialdehyde → H+ + 2 H2O + 2-3-DIHYDRODIPICOLINATE_p  (plastid)
   Genes: GLYMA.18G221700 or GLYMA.03G022300 or GLYMA.09G268200 or GM-DAPA

103. DXS-RXN
   H+ + D-glyceraldehyde 3-phosphate + Pyruvate → CARBON-DIOXIDE_p + 1-deoxy-D-xylulose 5-phosphate  (plastid)
   Genes: GLYMA.04G069600 or GLYMA.17G066500 or GLYMA.18G148700 or GLYMA.08G277100 or GLYMA.13G213500 or GLYMA.13G093900 or GLYMA.08G277000 or GLYMA.09G200500 or GLYMA.07G252600 or GLYMA.14G135000 or GLYMA.15G099300 or GLYMA.06G071300 or GLYMA.17G021800

104. PYRUVATEORTHOPHOSPHATE-DIKINASE-RXN
   phosphate + ATP + Pyruvate → H+ + AMP + phosphoenolpyruvate + diphosphate  (plastid)
   Genes: GLYMA.17G020600 or GLYMA.07G253700 or GLYMA.06G252400

105. 2.5.1.19-RXN
   phosphoenolpyruvate + shikimate 3-phosphate → phosphate + 5-enolpyruvyl-shikimate 3-phosphate  (plastid)
   Genes: GLYMA.03G027400 or GLYMA.01G139600

106. CHORISMATE-SYNTHASE-RXN
   5-enolpyruvyl-shikimate 3-phosphate → phosphate + chorismate  (plastid)
   Genes: GLYMA.10G211400 or GLYMA.20G179500

107. CHORISMATEMUT-RXN
   chorismate ⇌ prephenate  (plastid)
   Genes: GLYMA.02G113000 or GLYMA.13G059400 or GLYMA.01G054500 or GLYMA.17G222700 or GLYMA.08G241000 or GLYMA.19G027100 or GLYMA.02G113100 or GLYMA.04G061100 or GLYMA.06G061700 or GLYMA.14G102700

108. PABASYN-RXN
   L-glutamine + chorismate → L-glutamate + 4-amino-4-deoxychorismate  (plastid)
   Genes: GLYMA.10G211600 or GLYMA.20G179400

109. ADCLY-RXN
   4-amino-4-deoxychorismate → H+ + Pyruvate + P-AMINO-BENZOATE_p  (plastid)
   Genes: GLYMA.04G081000 or GLYMA.06G082700 or GLYMA.12G226400 or GLYMA.13G274400 or GLYMA.17G190800

110. RXN0_1134_p
   H+ + Pyruvate + Enzyme-N6-lipoyl-L-lysine_p → CARBON-DIOXIDE_p + Enzyme-N6-S-acetyldihydrolipoyl-L-lysine_p  (plastid)

111. RXN0_1133_p
   acetyl-CoA + Enzyme-N6-dihydrolipoyl-L-lysine_p ⇌ coenzyme A + Enzyme-N6-S-acetyldihydrolipoyl-L-lysine_p  (plastid)

112. 2PGADEHYDRAT-RXN
   2-phospho-D-glycerate ⇌ H2O + phosphoenolpyruvate  (plastid)
   Genes: GLYMA.15G235300 or GLYMA.19G068500 or GLYMA.04G157000 or GLYMA.03G190500 or GLYMA.19G190900 or GLYMA.02G304200 or GLYMA.15G207600 or GLYMA.04G144300 or GLYMA.14G009600 or GLYMA.04G173400 or GLYMA.09G153900 or GLYMA.06G208200 or GLYMA.16G204600

113. DAHPSYN-RXN
   H2O + phosphoenolpyruvate + D-erythrose 4-phosphate → phosphate + 3-deoxy-D-arabino-heptulosonate-7-phosphate  (plastid)
   Genes: GLYMA.06G101700 or GLYMA.14G176600 or GLYMA.02G208400 or GLYMA.15G054700

114. 3-DEHYDROQUINATE-SYNTHASE-RXN
   3-deoxy-D-arabino-heptulosonate-7-phosphate → phosphate + 3-dehydroquinate  (plastid)
   Genes: GLYMA.01G164300 or GLYMA.11G078700

115. 3-DEHYDROQUINATE-DEHYDRATASE-RXN
   3-dehydroquinate → H2O + 3-dehydroshikimate  (plastid)
   Genes: GLYMA.03G242400 or GLYMA.19G239800 or GLYMA.20G230300 or GLYMA.01G082200 or GLYMA.08G264000

116. PEPDEPHOS-RXN
   H+ + phosphoenolpyruvate + ADP → ATP + Pyruvate  (plastid)
   Genes: GLYMA.10G227800 or GLYMA.20G189300 or GLYMA.10G141600 or GLYMA.20G136200 or GLYMA.12G072800 or GLYMA.10G201100 or GLYMA.08G226500 or GLYMA.07G224800 or GLYMA.10G065000 or GLYMA.02G165300 or GLYMA.10G178900 or GLYMA.13G061000 or GLYMA.16G152300 or GLYMA.02G071000 or GLYMA.13G149800 or GLYMA.05G000700 or GLYMA.16G173100 or GLYMA.01G200200 or GLYMA.20G211200 or GLYMA.02G071100 or GLYMA.10G255100 or GLYMA.09G126300 or GLYMA.20G164500 or GLYMA.03G189700 or GLYMA.20G024800 or GLYMA.19G000700 or GLYMA.02G165000 or GLYMA.19G190100 or GLYMA.11G041900 or GLYMA.05G095000 or GLYMA.05G098000

117. RXN0-2382
   L-Serine + indole → H2O + L-Tryptophan  (plastid)
   Genes: GLYMA.19G042400 or GLYMA.08G312300 or GLYMA.13G049500 or GLYMA.18G102800 or GLYMA.11G003500 or GLYMA.19G160800 or GLYMA.03G158400 or GLYMA.09G101000

118. SERINE-O-ACETTRAN-RXN
   acetyl-CoA + L-Serine → coenzyme A + O-acetyl-L-serine  (plastid)
   Genes: GLYMA.02G299100 or GLYMA.02G042000 or GLYMA.16G027700 or GLYMA.16G118800 or GLYMA.17G208800 or GLYMA.11G084100 or GLYMA.18G188200 or GLYMA.07G058800 or GLYMA.01G160000 or GLYMA.18G080000 or GLYMA.14G014700 or GLYMA.08G327400

119. PHOSGLYPHOS-RXN
   ATP + 3-phospho-D-glycerate ⇌ 1,3-bisphospho-D-glycerate + ADP  (plastid)
   Genes: GLYMA.15G262100 or GLYMA.13G045400 or GLYMA.08G165500 or GLYMA.19G049700 or GLYMA.08G165400 or GLYMA.15G261900

120. GAPOXNPHOSPHN-RXN
   D-glyceraldehyde 3-phosphate + phosphate + NAD+ ⇌ H+ + 1,3-bisphospho-D-glycerate + NADH  (plastid)
   Genes: GLYMA.16G044900 or GLYMA.19G106800 or GLYMA.16G150200 or GLYMA.06G015900 or GLYMA.04G015900 or GLYMA.09G099700 or GLYMA.19G078300 or GLYMA.16G081400 or GLYMA.06G172600 or GLYMA.04G193400 or GLYMA.03G092700 or GLYMA.04G193500 or GLYMA.18G009700 or GLYMA.11G247600 or GLYMA.06G172700 or GLYMA.05G073100

121. FGAMSYN-RXN
   H2O + ATP + L-glutamine + N2-formyl-N1-(5-phospho-beta;-D-ribosyl)glycinamide → H+ + phosphate + ADP + L-glutamate + 2-(formamido)-N1-(5-phospho-beta;-D-ribosyl)acetamidine  (plastid)
   Genes: GLYMA.11G221100 or GLYMA.18G036300

122. AIRS-RXN
   ATP + 2-(formamido)-N1-(5-phospho-beta;-D-ribosyl)acetamidine → H+ + phosphate + ADP + 5-amino-1-(5-phospho-beta;-D-ribosyl)imidazole  (plastid)
   Genes: GLYMA.08G001000 or GLYMA.05G192900

123. RXN490_3650_p
   an oxidized ferredoxin + a reduced plastocyanin + Photon → a reduced ferredoxin + an oxidized plastocyanin  (plastid)
   Genes: GLYMA.09G087700 or GLYMA.19G260600 or GLYMA.11G181100 or GLYMA.13G088500 or GLYMA.12G092000 or GLYMA.15G194300 or GLYMA.04G112800 or GLYMA.03G261500 or GLYMA.06G321900 or GLYMA.07G049000 or GLYMA.16G017600 or GLYMA.06G150300 or GLYMA.04G215800 or GLYMA.09G090100 or GLYMA.18G155300 or GLYMA.05G022900 or GLYMA.18G241700 or GLYMA.07G143800 or GLYMA.U016600 or GLYMA.09G144500 or GLYMA.06G224500 or GLYMA.09G250800

124. PLASTOQUINOL__PLASTOCYANIN_REDUCTASE_RXN_p
   2 H+ + PLASTOQUINOL-1_p + 2 an oxidized plastocyanin → a plastoquinone + 4 Pumped-PROTON_p + 2 a reduced plastocyanin  (plastid)
   Genes: GLYMA.01G058600 or GLYMA.12G199400 or GLYMA.13G302900

125. Ferredoxin Plastoquinone Reductase
   2 a reduced ferredoxin + 2 H+ + a plastoquinone → 2 an oxidized ferredoxin + PLASTOQUINOL-1_p  (plastid)

126. Plastoquinol_Oxidase_p
   2 PLASTOQUINOL-1_p + oxygen → 2 H2O + 2 a plastoquinone  (plastid)

127. NADPH_Dehydrogenase_p
   2 a reduced ferredoxin + 6 H+ + a plastoquinone → 2 an oxidized ferredoxin + PLASTOQUINOL-1_p + 4 Pumped-PROTON_p  (plastid)

128. Plastidial ATP Synthase
   3 phosphate + 3 ADP + 14 Pumped-PROTON_p → 11 H+ + 3 H2O + 3 ATP  (plastid)

129. PSII-RXN
   2 H2O + 2 a plastoquinone + 4 Photon → 2 PLASTOQUINOL-1_p + oxygen  (plastid)
   Genes: GLYMA.17G262400 or GLYMA.19G227400 or GLYMA.04G014500 or GLYMA.06G073600 or GLYMA.07G148400 or GLYMA.14G224100 or GLYMA.06G055500 or GLYMA.15G174200 or GLYMA.04G055300 or GLYMA.19G093600 or GLYMA.03G123100 or GLYMA.03G230300 or GLYMA.06G014500 or GLYMA.09G073900 or GLYMA.06G122400 or GLYMA.09G067700 or GLYMA.19G126700 or GLYMA.04G241000 or GLYMA.04G072300 or GLYMA.13G028200 or GLYMA.11G162200 or GLYMA.04G095000 or GLYMA.05G073600 or GLYMA.08G281300 or GLYMA.06G217900 or GLYMA.01G153500

130. FERREDOXIN--NITRITE-REDUCTASE-RXN
   6 a reduced ferredoxin + 8 H+ + Nitrite → 6 an oxidized ferredoxin + 2 H2O + ammonium  (plastid)
   Genes: GLYMA.02G132100 or GLYMA.07G212800

131. Linolenoyl_ACP_desaturase_p
   2 a reduced ferredoxin + 2 H+ + oxygen + Linoleoyl-ACPs_p → 2 an oxidized ferredoxin + 2 H2O + Linolenoyl-ACPs_p  (plastid)

132. Alpha-Linolenoyl-ACP-hydrolase
   H2O + Linolenoyl-ACPs_p → H+ + a holo-[acyl-carrier protein] + Alpha-linolenate  (plastid)

133. MALONYL-COA-ACP-TRANSACYL-RXN
   a holo-[acyl-carrier protein] + malonyl-CoA → coenzyme A + a malonyl-[acp]  (plastid)
   Genes: GLYMA.03G110900 or GLYMA.18G057700 or GLYMA.11G164500

134. 2.3.1.180-RXN
   H+ + acetyl-CoA + a malonyl-[acp] → CARBON-DIOXIDE_p + coenzyme A + an acetoacetyl-[acp]  (plastid)
   Genes: GLYMA.09G277400 or GLYMA.18G211400 or GLYMA.15G003100

135. 3-oxo-hexanoyl-[acyl-carrier protein] synthase
   H+ + a malonyl-[acp] + a butyryl-[acp] → CARBON-DIOXIDE_p + a holo-[acyl-carrier protein] + a 3-oxo-hexanoyl-[acp]  (plastid)
   Genes: GLYMA.05G129600 or GLYMA.08G084300 or GLYMA.18G270400

136. 3-oxo-octanoyl-[acyl-carrier protein] synthase
   H+ + a malonyl-[acp] + a hexanoyl-[acyl-carrier-protein] → CARBON-DIOXIDE_p + a holo-[acyl-carrier protein] + a 3-oxo-octanoyl-[acp]  (plastid)
   Genes: GLYMA.05G129600 or GLYMA.08G084300 or GLYMA.18G270400

137. 3-oxo-decanoyl-[acyl-carrier protein] synthase
   H+ + a malonyl-[acp] + an octanoyl-[acp] → CARBON-DIOXIDE_p + a holo-[acyl-carrier protein] + a 3-oxo-decanoyl-[acp]  (plastid)
   Genes: GLYMA.05G129600 or GLYMA.08G084300 or GLYMA.18G270400

138. 3-oxo-dodecanoyl-[acyl-carrier protein] synthase
   H+ + a malonyl-[acp] + a decanoyl-[acp] → CARBON-DIOXIDE_p + a holo-[acyl-carrier protein] + a 3-oxo-dodecanoyl-[acp]  (plastid)
   Genes: GLYMA.05G129600 or GLYMA.08G084300 or GLYMA.18G270400

139. beta;-ketoacyl-acyl-carrier-protein synthase I
   H+ + a malonyl-[acp] + a dodecanoyl-[acp] → CARBON-DIOXIDE_p + a holo-[acyl-carrier protein] + a 3-oxo-myristoyl-[acp]  (plastid)
   Genes: GLYMA.05G129600 or GLYMA.08G084300 or GLYMA.18G270400

140. 3-oxo-palmitoyl-[acyl-carrier protein] synthase
   H+ + a malonyl-[acp] + a myristoyl-[acp] → CARBON-DIOXIDE_p + a holo-[acyl-carrier protein] + a 3-oxo-palmitoyl-[acp]  (plastid)
   Genes: GLYMA.05G129600 or GLYMA.08G084300 or GLYMA.18G270400

141. Linoleoyl_ACP_desaturase_p
   2 a reduced ferredoxin + 2 H+ + Oleoyl-ACPs_p + oxygen → 2 an oxidized ferredoxin + 2 H2O + Linoleoyl-ACPs_p  (plastid)

142. Linoleoyl-ACP-hydrolase
   H2O + Linoleoyl-ACPs_p → H+ + a holo-[acyl-carrier protein] + Linoleate  (plastid)

143. RXN-7679
   2 a reduced ferredoxin + 2 H+ + 71-hydroxychlorophyll a → 2 an oxidized ferredoxin + H2O + CHLOROPHYLL-A_p  (plastid)
   Genes: GLYMA.10G128400 or GLYMA.20G079900

144. RXN1F-66
   H+ + phytyl diphosphate + chlorophyllide a ⇌ diphosphate + CHLOROPHYLL-A_p  (plastid)
   Genes: GLYMA.16G098000 or GLYMA.18G203400 or GLYMA.07G152300 or GLYMA.16G098300

145. RXN_7903_p
   2 a reduced ferredoxin + 2 H+ + oxygen + Stearoyl-ACPs_p → 2 an oxidized ferredoxin + 2 H2O + Oleoyl-ACPs_p  (plastid)

146. 3_1_2_14_RXN_p
   H2O + Oleoyl-ACPs_p → H+ + a holo-[acyl-carrier protein] + OLEATE-CPD_p  (plastid)
   Genes: GLYMA.08G349200 or GLYMA.17G120400 or GLYMA.06G168000 or GLYMA.05G012300 or GLYMA.04G151600 or GLYMA.06G168100 or GLYMA.06G211300 or GLYMA.04G197400 or GLYMA.20G122900 or GLYMA.04G197500 or GLYMA.10G268200 or GLYMA.18G167300

147. RXN0-882
   2 a reduced ferredoxin + H+ + 2-C-methyl-D-erythritol-2,4-cyclodiphosphate → 2 an oxidized ferredoxin + H2O + 1-hydroxy-2-methyl-2-(E)-butenyl 4-diphosphate  (plastid)
   Genes: GLYMA.13G326400 or GLYMA.12G173200

148. ISPH2-RXN
   H+ + NADH + 1-hydroxy-2-methyl-2-(E)-butenyl 4-diphosphate → NAD+ + H2O + DELTA3-ISOPENTENYL-PP_p  (plastid)
   Genes: GLYMA.12G046000 or GLYMA.11G120900

149. FARNESYLTRANSTRANSFERASE-RXN
   DELTA3-ISOPENTENYL-PP_p + (2E,6E)-farnesyl diphosphate → diphosphate + geranylgeranyl diphosphate  (plastid)
   Genes: GLYMA.16G141700 or GLYMA.01G178300 or GLYMA.13G326600 or GLYMA.02G059000 or GLYMA.11G063900 or GLYMA.19G144800 or GLYMA.14G023000 or GLYMA.13G262200 or GLYMA.15G243100 or GLYMA.08G093400

150. FPPSYN-RXN
   DELTA3-ISOPENTENYL-PP_p + geranyl diphosphate → diphosphate + (2E,6E)-farnesyl diphosphate  (plastid)
   Genes: GLYMA.09G015600 or GLYMA.20G047100 or GLYMA.04G177500 or GLYMA.15G121400 or GLYMA.11G197200

151. GPPSYN-RXN
   DELTA3-ISOPENTENYL-PP_p + dimethylallyl diphosphate → diphosphate + geranyl diphosphate  (plastid)
   Genes: GLYMA.11G151600 or GLYMA.09G015600 or GLYMA.02G171800 or GLYMA.05G100400 or GLYMA.17G166000 or GLYMA.20G047100 or GLYMA.04G177500 or GLYMA.15G121400 or GLYMA.11G197200

152. IPPISOM-RXN
   DELTA3-ISOPENTENYL-PP_p ⇌ dimethylallyl diphosphate  (plastid)
   Genes: GLYMA.13G072500 or GLYMA.09G250200 or GLYMA.18G242300

153. RXN0-884
   H+ + NADH + 1-hydroxy-2-methyl-2-(E)-butenyl 4-diphosphate → NAD+ + H2O + dimethylallyl diphosphate  (plastid)
   Genes: GLYMA.12G046000 or GLYMA.11G120900

154. HISTIDPHOS-RXN
   H2O + L-histidinol-phosphate → phosphate + histidinol  (plastid)
   Genes: GLYMA.04G009800 or GLYMA.06G009800

155. Histidinol dehydrogenase
   NAD+ + histidinol → H+ + NADH + histidinal  (plastid)
   Genes: GLYMA.20G022700 or GLYMA.15G131700 or GLYMA.08G081500 or GLYMA.09G025600

156. Histidinal dehydrogenase
   NAD+ + H2O + histidinal → 2 H+ + NADH + L-Histidine  (plastid)
   Genes: GLYMA.20G022700 or GLYMA.15G131700 or GLYMA.08G081500 or GLYMA.09G025600

157. RXN-8001
   2 NAD+ + H2O + histidinol → 3 H+ + 2 NADH + L-Histidine  (plastid)
   Genes: GLYMA.20G022700 or GLYMA.15G131700 or GLYMA.08G081500 or GLYMA.09G025600

158. MALATE-DEH-RXN
   NAD+ + (S)-malate ⇌ H+ + NADH + Oxaloacetate  (plastid)
   Genes: GLYMA.05G026300 or GLYMA.07G113600 or GLYMA.12G159300 or GLYMA.06G231500 or GLYMA.11G043900 or GLYMA.13G104800 or GLYMA.07G185400 or GLYMA.02G005500 or GLYMA.08G063800 or GLYMA.10G006500 or GLYMA.17G100600 or GLYMA.01G197700 or GLYMA.01G197700 or GLYMA.17G100600 or GLYMA.10G006500 or GLYMA.08G063800 or GLYMA.02G005500 or GLYMA.07G185400 or GLYMA.13G104800 or GLYMA.11G043900 or GLYMA.06G231500 or GLYMA.12G159300 or GLYMA.07G113600 or GLYMA.05G026300

159. OXALODECARB-RXN
   H+ + Oxaloacetate → CARBON-DIOXIDE_p + Pyruvate  (plastid)
   Genes: GLYMA.15G063400 or GLYMA.18G242200 or GLYMA.09G250300 or GLYMA.13G250900

160. ACETYLORNDEACET-RXN
   H2O + N-acetyl-L-ornithine → Acetate + L-ornithine  (plastid)
   Genes: GLYMA.01G198600 or GLYMA.11G043300

161. ACETYL-COA-CARBOXYLTRANSFER-RXN
   acetyl-CoA + ATP + hydrogen carbonate → H+ + phosphate + ADP + malonyl-CoA  (plastid)
   Genes: GLYMA.04G104900 or GLYMA.06G263800 or GLYMA.10G109600 or GLYMA.07G137400 or GLYMA.06G105900 or GLYMA.05G221100 or GLYMA.18G196000 or GLYMA.08G027600 or GLYMA.18G195700 or GLYMA.13G057400 or GLYMA.15G248500 or GLYMA.18G195900 or GLYMA.19G028800 or GLYMA.18G265300 or GLYMA.18G243500 or GLYMA.11G233700 or GLYMA.15G010300 or GLYMA.18G023300 or GLYMA.13G363500 or GLYMA.09G248900